# beta-Lactam resistance - Alteromonas sp. Mac1
KEGG pathway ale01501
Organism: Alteromonas sp. Mac1 (Prokaryotes > Bacteria > other Gammaproteobacteria > Alteromonas)
The steps and any description are KEGG's general ones. This genome's genes are matched to them by orthology.
Class: Human Diseases > Drug resistance: antimicrobial

Interactions and regulation (reference wiring, genes placed by orthology):
Key: -> activation, -| inhibition, => induced expression, =| repressed expression, --- binding, -+- dissociation, ..> indirect effect, -/- lost interaction, ... state change.
AV939_02510 [nagZ]/AV939_07430 [nagZ] -| AV939_14385 [blaI] (indirect effect)
AV939_19050 [ampC] -| beta-Lactam antibiotics
beta-Lactam antibiotics -| AV939_02125 [mrcA]; AV939_06590 [mrdA]; AV939_15335 [ftsI]; the complex of AV939_00965 [acrB] group (AV939_00965 [acrB], AV939_03730 [acrB], AV939_06330 [acrB], AV939_08990 [acrB], AV939_18490 [acrB]) + AV939_00960 [acrA] group (AV939_00960 [acrA], AV939_03725 [acrA], AV939_06325 [acrA], AV939_08985 [acrA], AV939_18485 [acrA]) + tolC/AV939_03125 [oprM]
beta-Lactam antibiotics -> AV939_03210 [ampG] (indirect effect)
beta-Lactam antibiotics -> AV939_14390 [blaR1]
AV939_14390 [blaR1] -| AV939_14385 [blaI]
AV939_03210 [ampG] -> AV939_02510 [nagZ]/AV939_07430 [nagZ] (indirect effect)
AV939_12830 [bla2] -| beta-Lactam antibiotics

Genes:
AV939_03210: MFS transporter [K08218]
AV939_02510: beta-hexosaminidase [K01207; EC 3.2.1.52]
AV939_07430: beta-hexosaminidase [K01207; EC 3.2.1.52]
AV939_19050: serine hydrolase [K01467; EC 3.5.2.6]
AV939_14390: energy transducer TonB [K02172]
AV939_14385: CopY family transcriptional repressor [K02171]
AV939_00960: efflux transporter periplasmic adaptor subunit [K03585]
AV939_03725: efflux transporter periplasmic adaptor subunit [K03585]
AV939_06325: efflux transporter periplasmic adaptor subunit [K03585]
AV939_08985: efflux transporter periplasmic adaptor subunit [K03585]
AV939_18485: efflux transporter periplasmic adaptor subunit [K03585]
AV939_00965: multidrug transporter [K18138]
AV939_03730: multidrug transporter AcrB [K18138]
AV939_06330: acriflavin resistance protein [K18138]
AV939_08990: multidrug transporter AcrB [K18138]
AV939_18490: acriflavine resistance protein B [K18138]
AV939_03125: RND transporter [K18139]
tolC (AV939_03465): outer membrane channel protein [K12340]
AV939_02125: penicillin-sensitive transpeptidase [K05366; EC 2.4.99.28, 3.4.16.4]
AV939_06590: penicillin-binding protein 2 [K05515; EC 3.4.16.4]
AV939_15335: cell division protein FtsI [K03587; EC 3.4.16.4]
AV939_12830: hypothetical protein [K17837; EC 3.5.2.6]
